Starch and sucrose metabolism in Lactobacillus iners DSM 13335
Subsystem of 525328.13 (emmamglass/bacterialvaginosis_interactions), a genome-scale metabolic model of Lactobacillus iners DSM 13335. It holds 11 reactions and 13 genes.
The model file names no subsystems; reactions are grouped by the subsystem or pathway that their identifiers have in BiGG, VMH, KEGG or MetaCyc, so a group may be only a fragment of its pathway.
Identifiers like cbe:Cbei_0735 are KEGG genes, often of other species, which seem to stand in for this genome's matching genes.

1. Isomaltose 6-alpha-D-glucanohydrolase, EC 3.2.1.10
   Brachiose + H2O ⇌ beta-D-Glucose + ALPHA-D-GLUCOSE  (cytosol)
   Genes: cbe:Cbei_0735 or lga:LGAS_0518

2. Maltose-6'-phosphate 6-phosphoglucohydrolase, EC 3.2.1.122
   maltose-6-phosphate + H2O ⇌ ALPHA-D-GLUCOSE + 6-O-phosphonato-alpha-D-glucopyranose  (cytosol)
   Genes: ljh:LJP_1572c

3. Alpha,Alpha-Trehalose-6-Phosphate Phosphoglucohydrolase, EC 3.2.1.122
   Trehalose 6-phosphate + H2O ⇌ ALPHA-D-GLUCOSE + 6-O-phosphonato-alpha-D-glucopyranose  (cytosol)
   Genes: ljh:LJP_1572c

4. maltose glucohydrolase, EC 3.2.1.20
   Maltose + H2O ⇌ 2 ALPHA-D-GLUCOSE  (cytosol)
   Genes: lhd:HUO_01730 or lcr:LCRIS_01897 or lamy:B1745_04870

5. R06088, EC 3.2.1.20, 3.2.1.26, 3.2.1.48
   H2O + Sucrose ⇌ FRUCTOSE + ALPHA-D-GLUCOSE  (cytosol)
   Genes: lhd:HUO_01730 or lcr:LCRIS_01897 or lamy:B1745_04870

6. Maltose:phosphate 1-beta-D-glucosyltransferase, EC 2.4.1.8
   beta-D-Glucose 1-phosphate + ALPHA-D-GLUCOSE → Phosphate + Maltose  (cytosol)
   Genes: lamy:B1745_06770

7. Protein-N(pai)-phosphohistidine:sugar N(pai)-phosphotransferase, EC 2.7.1.69
   Maltose + Protein N-pros-phosphohistidine ⇌ maltose-6-phosphate + Protein histidine  (cytosol)
   Genes: lpw:LpgJCM5343_15830 or lpw:LpgJCM5343_15860

8. rxn11965, EC 2.7.1.69
   TRHL + Protein N-pros-phosphohistidine ⇌ Trehalose 6-phosphate + Protein histidine  (cytosol)
   Genes: lpw:LpgJCM5343_15830

9. Maltodextrin glucosidase (maltotriose), EC 2.4.1.8, 3.2.1.20
   H2O + Amylotriose ⇌ D-Glucose + Maltose  (cytosol)

10. 1,4-alpha-D-Glucan:orthophosphate alpha-D-glucosyltransferase, EC 2.4.1.1
   Glucose-1-phosphate + Amylose ⇌ Starch + Phosphate  (cytosol)
   Genes: lam:LA2_02565 or lac:LBA1710

11. beta-D-Glucose 1-phosphate 1,6-phosphomutase, EC 5.4.2.6
   beta-D-Glucose 1-phosphate ⇌ beta-D-Glucose 6-phosphate  (cytosol)
   Genes: rhoz:GXP67_35640 or ljo:LJ_0214